Butanoate metabolism in Ruminococcus flavefaciens 17
Subsystem of Ruminococcus flavefaciens_17 (ewi-byte/CowmunityModel), a genome-scale metabolic model of Ruminococcus flavefaciens 17. It holds 3 reactions and 4 genes.
The model file names no subsystems; reactions are grouped by the subsystem or pathway that their identifiers have in BiGG, VMH, KEGG or MetaCyc, so a group may be only a fragment of its pathway.

1. Acetoacetate:CoA ligase (AMP-forming) (rxn00988_c0), EC 6.2.1.16
   ATP + CoA + Acetoacetate -> PPi + AMP + H+ + Acetoacetyl-CoA  (cytosol_0)
   Genes: unknown gene and (fig|1030842.4.peg.683 or fig|1030842.4.peg.862)

2. (R)-Acetoin racemase (rxn02115_c0), EC 5.1.2.4
   ACTN <-> (S)-Acetoin  (cytosol_0)
   Genes: fig|1030842.4.peg.514

3. rxn02527 (rxn02527_c0), EC 1.1.1.-
   NADH + H+ + Butanal <-> NAD + n-Butanol  (cytosol_0)
   Genes: unknown gene and fig|1030842.4.peg.2415

Genes: fig|1030842.4.peg.683, fig|1030842.4.peg.862, fig|1030842.4.peg.514, fig|1030842.4.peg.2415